Path2Models BMID000000140859: Pentose phosphate pathway
Organism: Tannerella forsythia (strain ATCC 43037 / JCM 10827 / FDC 338)
21 reactions and 31 genes.
The model assigns no subsystems; reactions are grouped by the KEGG pathway of their KEGG reaction, so a group may be only a fragment of its pathway. Arrows are two-way because the pipeline did not curate directions.

1. D-fructose-1,6-bisphosphate D-glyceraldehyde-3-phosphate-lyase (glycerone-phosphate-forming), EC 4.1.2.13
   D-fructofuranose 1,6-bisphosphate(4-) <=> D-glyceraldehyde 3-phosphate + glycerone phosphate  (intracellular)
   Genes: BFO_RS13750 [BFO_3329] or MetaCyc_GHRQ_3173_MONOMER

2. 2-dehydro-3-deoxy-D-gluconate-6-phosphate D-glyceraldehyde-3-phosphate-lyase, EC 4.1.2.-, 4.1.2.14
   pyruvate + D-glyceraldehyde 3-phosphate <=> 2-dehydro-3-deoxy-6-phosphonato-D-gluconate(3-)  (intracellular)
   Genes: BFO_RS09960 [BFO_2294] or MetaCyc_GHRQ_2288_MONOMER

3. ATP:2-dehydro-3-deoxy-D-gluconate 6-phosphotransferase, EC 2.7.1.45
   H(+) + 2-dehydro-3-deoxy-6-phosphonato-D-gluconate(3-) + ADP <=> ATP + 2-dehydro-3-deoxy-D-gluconate  (intracellular)
   Genes: BFO_RS09950 [BFO_2292] or BFO_RS13655 [BFO_3308]

4. 2-deoxy-D-ribose-5-phosphate acetaldehyde-lyase (D-glyceraldehyde-3-phosphate-forming), EC 4.1.2.4
   D-glyceraldehyde 3-phosphate + acetaldehyde <=> 2-deoxy-D-ribofuranose 5-phosphate(2-)  (intracellular)
   Genes: deoC [BFO_1154] or MetaCyc_GHRQ_1151_MONOMER

5. 2-deoxy-D-ribose 1-phosphate 1,5-phosphomutase, EC 5.4.2.7
   2-deoxy-alpha-D-ribose 1-phosphate(2-) <=> 2-deoxy-D-ribofuranose 5-phosphate(2-)  (intracellular)
   Genes: MetaCyc_GHRQ_2144_MONOMER

6. Sedoheptulose-7-phosphate:D-glyceraldehyde-3-phosphate glycolaldehyde transferase, EC 2.2.1.1
   sedoheptulose 7-phosphate(2-) + D-glyceraldehyde 3-phosphate <=> D-xylulose 5-phosphate(2-) + D-ribose 5-phosphate  (intracellular)
   Genes: BFO_RS01865 [BFO_0412]

7. ATP:D-ribose-5-phosphate diphosphotransferase, EC 2.7.6.1
   H(+) + AMP + 5-phosphoribosyl diphosphate <=> ATP + D-ribose 5-phosphate  (intracellular)
   Genes: BFO_RS06955 [BFO_1593] or MetaCyc_GHRQ_1588_MONOMER

8. D-ribose-5-phosphate aldose-ketose-isomerase, EC 5.3.1.20, 5.3.1.6
   D-ribulose 5-phosphate(2-) <=> D-ribose 5-phosphate  (intracellular)
   Genes: rpiB [BFO_0411] or MetaCyc_GHRQ_410_MONOMER

9. D-Ribulose-5-phosphate 3-epimerase, EC 5.1.3.1
   D-xylulose 5-phosphate(2-) <=> D-ribulose 5-phosphate(2-)  (intracellular)
   Genes: rpe [BFO_0426] or MetaCyc_GHRQ_425_MONOMER

10. 6-phospho-D-gluconate:NADP+ 2-oxidoreductase (decarboxylating), EC 1.1.1.-, 1.1.1.44
   CO(2) + D-ribulose 5-phosphate(2-) + NADPH <=> 6-phosphonatooxy-D-gluconate + NADP(+)  (intracellular)
   Genes: gnd [BFO_0442] or MetaCyc_GHRQ_441_MONOMER

11. 6-Phospho-D-glucono-1,5-lactone lactonohydrolase, EC 3.1.1.31
   H2O + 6-O-phosphono-D-glucono-1,5-lactone <=> H(+) + 6-phosphonatooxy-D-gluconate  (intracellular)
   Genes: pgl [BFO_0457] or MetaCyc_GHRQ_456_MONOMER

12. ATP:D-Gluconate 6-phosphotransferase, EC 2.7.1.12
   H(+) + 6-phosphonatooxy-D-gluconate + ADP <=> ATP + D-gluconate  (intracellular)
   Genes: MetaCyc_GHRQ_2655_MONOMER

13. D-Glucono-1,5-lactone lactonohydrolase, EC 3.1.1.17
   H2O + D-glucono-1,5-lactone <=> H(+) + D-gluconate  (intracellular)

14. D-glucose-6-phosphate:NADP+ 1-oxidoreductase, EC 1.1.1.49
   H(+) + 6-O-phosphono-D-glucono-1,5-lactone + NADPH <=> NADP(+) + beta-D-glucose 6-phosphate(2-)  (intracellular)
   Genes: zwf [BFO_0458] or MetaCyc_GHRQ_457_MONOMER

15. alpha-D-Glucose 6-phosphate ketol-isomerase, EC 5.1.3.15, 5.3.1.9
   alpha-D-glucose 6-phosphate(2-) <=> beta-D-glucose 6-phosphate(2-)  (intracellular)
   Genes: BFO_RS13880 [BFO_3358]

16. D-Fructose 6-phosphate:D-glyceraldehyde-3-phosphate glycolaldehyde transferase, EC 2.2.1.1
   D-xylulose 5-phosphate(2-) + D-erythrose 4-phosphate(2-) <=> D-glyceraldehyde 3-phosphate + beta-D-fructofuranose 6-phosphate(2-)  (intracellular)
   Genes: BFO_RS01865 [BFO_0412]

17. sedoheptulose-7-phosphate:D-glyceraldehyde-3-phosphate glyceronetransferase, EC 2.2.1.2
   D-erythrose 4-phosphate(2-) + beta-D-fructofuranose 6-phosphate(2-) <=> sedoheptulose 7-phosphate(2-) + D-glyceraldehyde 3-phosphate  (intracellular)
   Genes: fsa [BFO_0507]

18. ATP:D-fructose-6-phosphate 1-phosphotransferase, EC 2.7.1.11
   H(+) + D-fructofuranose 1,6-bisphosphate(4-) + ADP <=> ATP + beta-D-fructofuranose 6-phosphate(2-)  (intracellular)
   Genes: BFO_RS04795 [BFO_1095] or pfkA [BFO_1157] or MetaCyc_GHRQ_1093_MONOMER or MetaCyc_GHRQ_1155_MONOMER

19. alpha-D-Glucose 6-phosphate ketol-isomerase, EC 5.3.1.9
   beta-D-fructofuranose 6-phosphate(2-) <=> alpha-D-glucose 6-phosphate(2-)  (intracellular)
   Genes: BFO_RS13880 [BFO_3358] or MetaCyc_GHRQ_3202_MONOMER

20. D-Fructose-1,6-bisphosphate 1-phosphohydrolase, EC 3.1.3.11
   H2O + D-fructofuranose 1,6-bisphosphate(4-) <=> beta-D-fructofuranose 6-phosphate(2-) + phosphate  (intracellular)
   Genes: BFO_RS04795 [BFO_1095] or pfkA [BFO_1157] or MetaCyc_GHRQ_43_MONOMER

21. ADP:D-fructose-6-phosphate 1-phosphotransferase, EC 2.7.1.146
   H(+) + AMP + D-fructofuranose 1,6-bisphosphate(4-) <=> ADP + beta-D-fructofuranose 6-phosphate(2-)  (intracellular)
   Genes: BFO_RS04795 [BFO_1095] or pfkA [BFO_1157]

Genes: BFO_RS13750, MetaCyc_GHRQ_3173_MONOMER, BFO_RS04795, pfkA, MetaCyc_GHRQ_1093_MONOMER, MetaCyc_GHRQ_1155_MONOMER, BFO_RS13880, MetaCyc_GHRQ_3202_MONOMER, BFO_RS09960, MetaCyc_GHRQ_2288_MONOMER, deoC, MetaCyc_GHRQ_1151_MONOMER, BFO_RS06955, MetaCyc_GHRQ_1588_MONOMER, BFO_RS01865, rpiB, MetaCyc_GHRQ_410_MONOMER, rpe, MetaCyc_GHRQ_425_MONOMER, gnd, MetaCyc_GHRQ_441_MONOMER, pgl, MetaCyc_GHRQ_456_MONOMER, zwf, MetaCyc_GHRQ_457_MONOMER, BFO_RS09950, BFO_RS13655, fsa, MetaCyc_GHRQ_43_MONOMER, MetaCyc_GHRQ_2144_MONOMER, MetaCyc_GHRQ_2655_MONOMER